One subsystem of Nitrosomonas_europaea_ATCC_19718_SEED_model (yw595/SEED), a genome-scale metabolic model of Nitrosomonas europaea ATCC 19718: 4 reactions and 3 genes.

reaction | equation | compartment | EC | gene rule | PMID
Acetyl-CoA:orthophosphate acetyltransferase | Phosphate + Acetyl-CoA + H+ <-> CoA + Acetylphosphate | cytosol | 2.3.1.8 | peg.284 | -
ATP:(d)GMP phosphotransferase | ATP + dGMP <-> ADP + dGDP | cytosol | 2.7.4.8 | peg.2155 | -
ATP:(d)GMP phosphotransferase | ATP + GMP <-> ADP + GDP | cytosol | 2.7.4.8 | peg.2155 | -
D-Glyceraldehyde-3-phosphate ketol-isomerase | Glyceraldehyde3-phosphate <-> Glycerone-phosphate | cytosol | 5.3.1.1 | peg.1708 | -

Subsystem: MLST